Cardiolipin Biosynthesis CL(10:0/a-13:0/i-14:0/17:0) (SMP0601312)

Organism: Rattus norvegicus
Category: Metabolite Pathway / Metabolic
Propagated by homology from SMP0179451

Summary
Cardiolipin (CL) is an important component of the inner mitochondrial membrane where it constitutes about 20% of the total lipid composition. It is essential for the optimal function of numerous enzymes that are involved in mitochondrial energy metabolism (Wikipedia). Cardiolipin biosynthesis occurs mainly in the mitochondria, but there also exists an alternative synthesis route for CDP-diacylglycerol that takes place in the endoplasmic reticulum. This second route may supplement this pathway. All membrane-localized enzymes are coloured dark green in the image. First, dihydroxyacetone phosphate (or glycerone phosphate) from glycolysis is used by the cytosolic enzyme glycerol-3-phosphate dehydrogenase [NAD(+)] to synthesize sn-glycerol 3-phosphate. Second, the mitochondrial outer membrane enzyme glycerol-3-phosphate acyltransferase esterifies an acyl-group to the sn-1 position of sn-glycerol 3-phosphate to form 1-acyl-sn-glycerol 3-phosphate (lysophosphatidic acid or LPA). Third, the enzyme 1-acyl-sn-glycerol-3-phosphate acyltransferase converts LPA into phosphatidic acid (PA or 1,2-diacyl-sn-glycerol 3-phosphate) by esterifying an acyl-group to the sn-2 position of the glycerol backbone. PA is then transferred to the inner mitochondrial membrane to continue cardiolipin synthesis. Fourth, magnesium-dependent phosphatidate cytidylyltransferase catalyzes the conversion of PA into CDP-diacylglycerol. Fifth, CDP-diacylglycerol--glycerol-3-phosphate 3-phosphatidyltransferase synthesizes phosphatidylglycerophosphate (PGP). Sixth, phosphatidylglycerophosphatase and protein-tyrosine phosphatase dephosphorylates PGP to form phosphatidylglycerol (PG). Last, cardiolipin synthase catalyzes the synthesis of cardiolipin by transferring a phosphatidyl group from a second CDP-diacylglycerol to PG. It requires a divalent metal cation cofactor.

References
PMID 15057822, PMID 22673903, PMID 15489334, PMID 15632090